2-acylglycerol O-acyltransferase 2 (gene MOGAT2, UniProt Q3SYC2, HMDBP03089, locus 11q13.5); also called Acyl-CoA:monoacylglycerol acyltransferase 2, Diacylglycerol O-acyltransferase candidate 5, Diacylglycerol acyltransferase 2-like protein 5, MGAT2, Monoacylglycerol O-acyltransferase 2, hDC5, hMGAT2 (part 21 of 49)

Organism: Homo sapiens

Associated metabolites:
TG(22:1(13Z)/22:2(13Z,16Z)/20:3n6); TG(22:1(13Z)/22:2(13Z,16Z)/20:4(5Z,8Z,11Z,14Z)); TG(22:1(13Z)/22:2(13Z,16Z)/22:2(13Z,16Z)); TG(22:1(13Z)/22:2(13Z,16Z)/22:4(7Z,10Z,13Z,16Z)); TG(22:1(13Z)/22:2(13Z,16Z)/22:5(4Z,7Z,10Z,13Z,16Z)); TG(22:1(13Z)/22:2(13Z,16Z)/18:3(9Z,12Z,15Z)); TG(22:1(13Z)/22:2(13Z,16Z)/18:4(6Z,9Z,12Z,15Z)); TG(22:1(13Z)/22:2(13Z,16Z)/20:4(8Z,11Z,14Z,17Z)); TG(22:1(13Z)/22:2(13Z,16Z)/20:5(5Z,8Z,11Z,14Z,17Z)); TG(22:1(13Z)/22:2(13Z,16Z)/22:5(7Z,10Z,13Z,16Z,19Z)); TG(22:1(13Z)/22:2(13Z,16Z)/22:6(4Z,7Z,10Z,13Z,16Z,19Z)); TG(22:1(13Z)/22:2(13Z,16Z)/O-18:0); TG(22:1(13Z)/22:4(7Z,10Z,13Z,16Z)/22:1(13Z)); TG(22:1(13Z)/22:4(7Z,10Z,13Z,16Z)/24:1(15Z)); TG(22:1(13Z)/22:4(7Z,10Z,13Z,16Z)/18:2(9Z,12Z)); TG(22:1(13Z)/22:4(7Z,10Z,13Z,16Z)/18:3(6Z,9Z,12Z)); TG(22:1(13Z)/22:4(7Z,10Z,13Z,16Z)/20:2n6); TG(22:1(13Z)/22:4(7Z,10Z,13Z,16Z)/20:3n6); TG(22:1(13Z)/22:4(7Z,10Z,13Z,16Z)/20:4(5Z,8Z,11Z,14Z)); TG(22:1(13Z)/22:4(7Z,10Z,13Z,16Z)/22:2(13Z,16Z)); TG(22:1(13Z)/22:4(7Z,10Z,13Z,16Z)/22:4(7Z,10Z,13Z,16Z)); TG(22:1(13Z)/22:4(7Z,10Z,13Z,16Z)/22:5(4Z,7Z,10Z,13Z,16Z)); TG(22:1(13Z)/22:4(7Z,10Z,13Z,16Z)/18:3(9Z,12Z,15Z)); TG(22:1(13Z)/22:4(7Z,10Z,13Z,16Z)/18:4(6Z,9Z,12Z,15Z)); TG(22:1(13Z)/22:4(7Z,10Z,13Z,16Z)/20:4(8Z,11Z,14Z,17Z)); TG(22:1(13Z)/22:4(7Z,10Z,13Z,16Z)/20:5(5Z,8Z,11Z,14Z,17Z)); TG(22:1(13Z)/22:4(7Z,10Z,13Z,16Z)/22:5(7Z,10Z,13Z,16Z,19Z)); TG(22:1(13Z)/22:4(7Z,10Z,13Z,16Z)/22:6(4Z,7Z,10Z,13Z,16Z,19Z)); TG(22:1(13Z)/22:4(7Z,10Z,13Z,16Z)/O-18:0); TG(22:1(13Z)/22:5(4Z,7Z,10Z,13Z,16Z)/22:1(13Z)); TG(22:1(13Z)/22:5(4Z,7Z,10Z,13Z,16Z)/24:1(15Z)); TG(22:1(13Z)/22:5(4Z,7Z,10Z,13Z,16Z)/18:2(9Z,12Z)); TG(22:1(13Z)/22:5(4Z,7Z,10Z,13Z,16Z)/18:3(6Z,9Z,12Z)); TG(22:1(13Z)/22:5(4Z,7Z,10Z,13Z,16Z)/20:2n6); TG(22:1(13Z)/22:5(4Z,7Z,10Z,13Z,16Z)/20:3n6); TG(22:1(13Z)/22:5(4Z,7Z,10Z,13Z,16Z)/20:4(5Z,8Z,11Z,14Z)); TG(22:1(13Z)/22:5(4Z,7Z,10Z,13Z,16Z)/22:2(13Z,16Z)); TG(22:1(13Z)/22:5(4Z,7Z,10Z,13Z,16Z)/22:4(7Z,10Z,13Z,16Z)); TG(22:1(13Z)/22:5(4Z,7Z,10Z,13Z,16Z)/22:5(4Z,7Z,10Z,13Z,16Z)); TG(22:1(13Z)/22:5(4Z,7Z,10Z,13Z,16Z)/18:3(9Z,12Z,15Z)); TG(22:1(13Z)/22:5(4Z,7Z,10Z,13Z,16Z)/18:4(6Z,9Z,12Z,15Z)); TG(22:1(13Z)/22:5(4Z,7Z,10Z,13Z,16Z)/20:4(8Z,11Z,14Z,17Z)); TG(22:1(13Z)/22:5(4Z,7Z,10Z,13Z,16Z)/20:5(5Z,8Z,11Z,14Z,17Z)); TG(22:1(13Z)/22:5(4Z,7Z,10Z,13Z,16Z)/22:5(7Z,10Z,13Z,16Z,19Z)); TG(22:1(13Z)/22:5(4Z,7Z,10Z,13Z,16Z)/22:6(4Z,7Z,10Z,13Z,16Z,19Z)); TG(22:1(13Z)/22:5(4Z,7Z,10Z,13Z,16Z)/O-18:0); TG(22:1(13Z)/18:3(9Z,12Z,15Z)/22:1(13Z)); TG(22:1(13Z)/18:3(9Z,12Z,15Z)/24:1(15Z)); TG(22:1(13Z)/18:3(9Z,12Z,15Z)/18:2(9Z,12Z)); TG(22:1(13Z)/18:3(9Z,12Z,15Z)/18:3(6Z,9Z,12Z)); TG(22:1(13Z)/18:3(9Z,12Z,15Z)/20:2n6); TG(22:1(13Z)/18:3(9Z,12Z,15Z)/20:3n6); TG(22:1(13Z)/18:3(9Z,12Z,15Z)/20:4(5Z,8Z,11Z,14Z)); TG(22:1(13Z)/18:3(9Z,12Z,15Z)/22:2(13Z,16Z)); TG(22:1(13Z)/18:3(9Z,12Z,15Z)/22:4(7Z,10Z,13Z,16Z)); TG(22:1(13Z)/18:3(9Z,12Z,15Z)/22:5(4Z,7Z,10Z,13Z,16Z)); TG(22:1(13Z)/18:3(9Z,12Z,15Z)/18:3(9Z,12Z,15Z)); TG(22:1(13Z)/18:3(9Z,12Z,15Z)/18:4(6Z,9Z,12Z,15Z)); TG(22:1(13Z)/18:3(9Z,12Z,15Z)/20:4(8Z,11Z,14Z,17Z)); TG(22:1(13Z)/18:3(9Z,12Z,15Z)/20:5(5Z,8Z,11Z,14Z,17Z)); TG(22:1(13Z)/18:3(9Z,12Z,15Z)/22:5(7Z,10Z,13Z,16Z,19Z)); TG(22:1(13Z)/18:3(9Z,12Z,15Z)/22:6(4Z,7Z,10Z,13Z,16Z,19Z)); TG(22:1(13Z)/18:3(9Z,12Z,15Z)/O-18:0); TG(22:1(13Z)/18:4(6Z,9Z,12Z,15Z)/22:1(13Z)); TG(22:1(13Z)/18:4(6Z,9Z,12Z,15Z)/24:1(15Z)); TG(22:1(13Z)/18:4(6Z,9Z,12Z,15Z)/18:2(9Z,12Z)); TG(22:1(13Z)/18:4(6Z,9Z,12Z,15Z)/18:3(6Z,9Z,12Z)); TG(22:1(13Z)/18:4(6Z,9Z,12Z,15Z)/20:2n6); TG(22:1(13Z)/18:4(6Z,9Z,12Z,15Z)/20:3n6); TG(22:1(13Z)/18:4(6Z,9Z,12Z,15Z)/20:4(5Z,8Z,11Z,14Z)); TG(22:1(13Z)/18:4(6Z,9Z,12Z,15Z)/22:2(13Z,16Z)); TG(22:1(13Z)/18:4(6Z,9Z,12Z,15Z)/22:4(7Z,10Z,13Z,16Z)); TG(22:1(13Z)/18:4(6Z,9Z,12Z,15Z)/22:5(4Z,7Z,10Z,13Z,16Z)); TG(22:1(13Z)/18:4(6Z,9Z,12Z,15Z)/18:3(9Z,12Z,15Z)); TG(22:1(13Z)/18:4(6Z,9Z,12Z,15Z)/18:4(6Z,9Z,12Z,15Z)); TG(22:1(13Z)/18:4(6Z,9Z,12Z,15Z)/20:4(8Z,11Z,14Z,17Z)); TG(22:1(13Z)/18:4(6Z,9Z,12Z,15Z)/20:5(5Z,8Z,11Z,14Z,17Z)); TG(22:1(13Z)/18:4(6Z,9Z,12Z,15Z)/22:5(7Z,10Z,13Z,16Z,19Z)); TG(22:1(13Z)/18:4(6Z,9Z,12Z,15Z)/22:6(4Z,7Z,10Z,13Z,16Z,19Z)); TG(22:1(13Z)/18:4(6Z,9Z,12Z,15Z)/O-18:0); TG(22:1(13Z)/20:4(8Z,11Z,14Z,17Z)/22:1(13Z)); TG(22:1(13Z)/20:4(8Z,11Z,14Z,17Z)/24:1(15Z)); TG(22:1(13Z)/20:4(8Z,11Z,14Z,17Z)/18:2(9Z,12Z)); TG(22:1(13Z)/20:4(8Z,11Z,14Z,17Z)/18:3(6Z,9Z,12Z)); TG(22:1(13Z)/20:4(8Z,11Z,14Z,17Z)/20:2n6); TG(22:1(13Z)/20:4(8Z,11Z,14Z,17Z)/20:3n6); TG(22:1(13Z)/20:4(8Z,11Z,14Z,17Z)/20:4(5Z,8Z,11Z,14Z)); TG(22:1(13Z)/20:4(8Z,11Z,14Z,17Z)/22:2(13Z,16Z)); TG(22:1(13Z)/20:4(8Z,11Z,14Z,17Z)/22:4(7Z,10Z,13Z,16Z)); TG(22:1(13Z)/20:4(8Z,11Z,14Z,17Z)/22:5(4Z,7Z,10Z,13Z,16Z)); TG(22:1(13Z)/20:4(8Z,11Z,14Z,17Z)/18:3(9Z,12Z,15Z)); TG(22:1(13Z)/20:4(8Z,11Z,14Z,17Z)/18:4(6Z,9Z,12Z,15Z)); TG(22:1(13Z)/20:4(8Z,11Z,14Z,17Z)/20:4(8Z,11Z,14Z,17Z)); TG(22:1(13Z)/20:4(8Z,11Z,14Z,17Z)/20:5(5Z,8Z,11Z,14Z,17Z)); TG(22:1(13Z)/20:4(8Z,11Z,14Z,17Z)/22:5(7Z,10Z,13Z,16Z,19Z)); TG(22:1(13Z)/20:4(8Z,11Z,14Z,17Z)/22:6(4Z,7Z,10Z,13Z,16Z,19Z)); TG(22:1(13Z)/20:4(8Z,11Z,14Z,17Z)/O-18:0); TG(22:1(13Z)/20:5(5Z,8Z,11Z,14Z,17Z)/22:1(13Z)); TG(22:1(13Z)/20:5(5Z,8Z,11Z,14Z,17Z)/24:1(15Z)); TG(22:1(13Z)/20:5(5Z,8Z,11Z,14Z,17Z)/18:2(9Z,12Z)); TG(22:1(13Z)/20:5(5Z,8Z,11Z,14Z,17Z)/18:3(6Z,9Z,12Z)); TG(22:1(13Z)/20:5(5Z,8Z,11Z,14Z,17Z)/20:2n6); TG(22:1(13Z)/20:5(5Z,8Z,11Z,14Z,17Z)/20:3n6); TG(22:1(13Z)/20:5(5Z,8Z,11Z,14Z,17Z)/20:4(5Z,8Z,11Z,14Z)); TG(22:1(13Z)/20:5(5Z,8Z,11Z,14Z,17Z)/22:2(13Z,16Z)); TG(22:1(13Z)/20:5(5Z,8Z,11Z,14Z,17Z)/22:4(7Z,10Z,13Z,16Z)); TG(22:1(13Z)/20:5(5Z,8Z,11Z,14Z,17Z)/22:5(4Z,7Z,10Z,13Z,16Z)); TG(22:1(13Z)/20:5(5Z,8Z,11Z,14Z,17Z)/18:3(9Z,12Z,15Z)); TG(22:1(13Z)/20:5(5Z,8Z,11Z,14Z,17Z)/18:4(6Z,9Z,12Z,15Z)); TG(22:1(13Z)/20:5(5Z,8Z,11Z,14Z,17Z)/20:4(8Z,11Z,14Z,17Z)); TG(22:1(13Z)/20:5(5Z,8Z,11Z,14Z,17Z)/20:5(5Z,8Z,11Z,14Z,17Z)); TG(22:1(13Z)/20:5(5Z,8Z,11Z,14Z,17Z)/22:5(7Z,10Z,13Z,16Z,19Z)); TG(22:1(13Z)/20:5(5Z,8Z,11Z,14Z,17Z)/22:6(4Z,7Z,10Z,13Z,16Z,19Z)); TG(22:1(13Z)/20:5(5Z,8Z,11Z,14Z,17Z)/O-18:0); TG(22:1(13Z)/22:5(7Z,10Z,13Z,16Z,19Z)/22:1(13Z)); TG(22:1(13Z)/22:5(7Z,10Z,13Z,16Z,19Z)/24:1(15Z)); TG(22:1(13Z)/22:5(7Z,10Z,13Z,16Z,19Z)/18:2(9Z,12Z)); TG(22:1(13Z)/22:5(7Z,10Z,13Z,16Z,19Z)/18:3(6Z,9Z,12Z)); TG(22:1(13Z)/22:5(7Z,10Z,13Z,16Z,19Z)/20:2n6); TG(22:1(13Z)/22:5(7Z,10Z,13Z,16Z,19Z)/20:3n6); TG(22:1(13Z)/22:5(7Z,10Z,13Z,16Z,19Z)/20:4(5Z,8Z,11Z,14Z)); TG(22:1(13Z)/22:5(7Z,10Z,13Z,16Z,19Z)/22:2(13Z,16Z)); TG(22:1(13Z)/22:5(7Z,10Z,13Z,16Z,19Z)/22:4(7Z,10Z,13Z,16Z)); TG(22:1(13Z)/22:5(7Z,10Z,13Z,16Z,19Z)/22:5(4Z,7Z,10Z,13Z,16Z)); TG(22:1(13Z)/22:5(7Z,10Z,13Z,16Z,19Z)/18:3(9Z,12Z,15Z)); TG(22:1(13Z)/22:5(7Z,10Z,13Z,16Z,19Z)/18:4(6Z,9Z,12Z,15Z)); TG(22:1(13Z)/22:5(7Z,10Z,13Z,16Z,19Z)/20:4(8Z,11Z,14Z,17Z)); TG(22:1(13Z)/22:5(7Z,10Z,13Z,16Z,19Z)/20:5(5Z,8Z,11Z,14Z,17Z)); TG(22:1(13Z)/22:5(7Z,10Z,13Z,16Z,19Z)/22:5(7Z,10Z,13Z,16Z,19Z)); TG(22:1(13Z)/22:5(7Z,10Z,13Z,16Z,19Z)/22:6(4Z,7Z,10Z,13Z,16Z,19Z)); TG(22:1(13Z)/22:5(7Z,10Z,13Z,16Z,19Z)/O-18:0); TG(22:1(13Z)/22:6(4Z,7Z,10Z,13Z,16Z,19Z)/22:1(13Z)); TG(22:1(13Z)/22:6(4Z,7Z,10Z,13Z,16Z,19Z)/24:1(15Z)); TG(22:1(13Z)/22:6(4Z,7Z,10Z,13Z,16Z,19Z)/18:2(9Z,12Z)); TG(22:1(13Z)/22:6(4Z,7Z,10Z,13Z,16Z,19Z)/18:3(6Z,9Z,12Z)); TG(22:1(13Z)/22:6(4Z,7Z,10Z,13Z,16Z,19Z)/20:2n6); TG(22:1(13Z)/22:6(4Z,7Z,10Z,13Z,16Z,19Z)/20:3n6); TG(22:1(13Z)/22:6(4Z,7Z,10Z,13Z,16Z,19Z)/20:4(5Z,8Z,11Z,14Z)); TG(22:1(13Z)/22:6(4Z,7Z,10Z,13Z,16Z,19Z)/22:2(13Z,16Z)); TG(22:1(13Z)/22:6(4Z,7Z,10Z,13Z,16Z,19Z)/22:4(7Z,10Z,13Z,16Z)); TG(22:1(13Z)/22:6(4Z,7Z,10Z,13Z,16Z,19Z)/22:5(4Z,7Z,10Z,13Z,16Z)); TG(22:1(13Z)/22:6(4Z,7Z,10Z,13Z,16Z,19Z)/18:3(9Z,12Z,15Z)); TG(22:1(13Z)/22:6(4Z,7Z,10Z,13Z,16Z,19Z)/18:4(6Z,9Z,12Z,15Z)); TG(22:1(13Z)/22:6(4Z,7Z,10Z,13Z,16Z,19Z)/20:4(8Z,11Z,14Z,17Z)); TG(22:1(13Z)/22:6(4Z,7Z,10Z,13Z,16Z,19Z)/20:5(5Z,8Z,11Z,14Z,17Z)); TG(22:1(13Z)/22:6(4Z,7Z,10Z,13Z,16Z,19Z)/22:5(7Z,10Z,13Z,16Z,19Z)); TG(22:1(13Z)/22:6(4Z,7Z,10Z,13Z,16Z,19Z)/22:6(4Z,7Z,10Z,13Z,16Z,19Z)); TG(22:1(13Z)/22:6(4Z,7Z,10Z,13Z,16Z,19Z)/O-18:0); TG(22:1(13Z)/O-18:0/22:1(13Z)); TG(22:1(13Z)/O-18:0/24:1(15Z)); TG(22:1(13Z)/O-18:0/18:2(9Z,12Z)); TG(22:1(13Z)/O-18:0/18:3(6Z,9Z,12Z)); TG(22:1(13Z)/O-18:0/20:2n6); TG(22:1(13Z)/O-18:0/20:3n6); TG(22:1(13Z)/O-18:0/20:4(5Z,8Z,11Z,14Z)); TG(22:1(13Z)/O-18:0/22:2(13Z,16Z)); TG(22:1(13Z)/O-18:0/22:4(7Z,10Z,13Z,16Z)); TG(22:1(13Z)/O-18:0/22:5(4Z,7Z,10Z,13Z,16Z)); TG(22:1(13Z)/O-18:0/18:3(9Z,12Z,15Z)); TG(22:1(13Z)/O-18:0/18:4(6Z,9Z,12Z,15Z)); TG(22:1(13Z)/O-18:0/20:4(8Z,11Z,14Z,17Z)); TG(22:1(13Z)/O-18:0/20:5(5Z,8Z,11Z,14Z,17Z)); TG(22:1(13Z)/O-18:0/22:5(7Z,10Z,13Z,16Z,19Z)); TG(22:1(13Z)/O-18:0/22:6(4Z,7Z,10Z,13Z,16Z,19Z)); TG(24:1(15Z)/14:0/24:1(15Z)); TG(24:1(15Z)/14:0/18:2(9Z,12Z)); TG(24:1(15Z)/14:0/18:3(6Z,9Z,12Z)); TG(24:1(15Z)/14:0/20:2n6); TG(24:1(15Z)/14:0/20:3n6); TG(24:1(15Z)/14:0/20:4(5Z,8Z,11Z,14Z)); TG(24:1(15Z)/14:0/22:2(13Z,16Z)); TG(24:1(15Z)/14:0/22:4(7Z,10Z,13Z,16Z)); TG(24:1(15Z)/14:0/22:5(4Z,7Z,10Z,13Z,16Z)); TG(24:1(15Z)/14:0/18:3(9Z,12Z,15Z)); TG(24:1(15Z)/14:0/18:4(6Z,9Z,12Z,15Z)); TG(24:1(15Z)/14:0/20:4(8Z,11Z,14Z,17Z)); TG(24:1(15Z)/14:0/20:5(5Z,8Z,11Z,14Z,17Z)); TG(24:1(15Z)/14:0/22:5(7Z,10Z,13Z,16Z,19Z)); TG(24:1(15Z)/14:0/22:6(4Z,7Z,10Z,13Z,16Z,19Z)); TG(24:1(15Z)/14:0/O-18:0); TG(24:1(15Z)/15:0/24:1(15Z)); TG(24:1(15Z)/15:0/18:2(9Z,12Z)); TG(24:1(15Z)/15:0/18:3(6Z,9Z,12Z)); TG(24:1(15Z)/15:0/20:2n6); TG(24:1(15Z)/15:0/20:3n6); TG(24:1(15Z)/15:0/20:4(5Z,8Z,11Z,14Z)); TG(24:1(15Z)/15:0/22:2(13Z,16Z)); TG(24:1(15Z)/15:0/22:4(7Z,10Z,13Z,16Z)); TG(24:1(15Z)/15:0/22:5(4Z,7Z,10Z,13Z,16Z)); TG(24:1(15Z)/15:0/18:3(9Z,12Z,15Z)); TG(24:1(15Z)/15:0/18:4(6Z,9Z,12Z,15Z)); TG(24:1(15Z)/15:0/20:4(8Z,11Z,14Z,17Z)); TG(24:1(15Z)/15:0/20:5(5Z,8Z,11Z,14Z,17Z)); TG(24:1(15Z)/15:0/22:5(7Z,10Z,13Z,16Z,19Z)); TG(24:1(15Z)/15:0/22:6(4Z,7Z,10Z,13Z,16Z,19Z)); TG(24:1(15Z)/15:0/O-18:0); TG(24:1(15Z)/16:0/24:1(15Z)); TG(24:1(15Z)/16:0/18:2(9Z,12Z)); TG(24:1(15Z)/16:0/18:3(6Z,9Z,12Z)); TG(24:1(15Z)/16:0/20:2n6); TG(24:1(15Z)/16:0/20:3n6); TG(24:1(15Z)/16:0/20:4(5Z,8Z,11Z,14Z)); TG(24:1(15Z)/16:0/22:2(13Z,16Z)); TG(24:1(15Z)/16:0/22:4(7Z,10Z,13Z,16Z)); TG(24:1(15Z)/16:0/22:5(4Z,7Z,10Z,13Z,16Z)); TG(24:1(15Z)/16:0/18:3(9Z,12Z,15Z)); TG(24:1(15Z)/16:0/18:4(6Z,9Z,12Z,15Z)); TG(24:1(15Z)/16:0/20:4(8Z,11Z,14Z,17Z)); TG(24:1(15Z)/16:0/20:5(5Z,8Z,11Z,14Z,17Z)); TG(24:1(15Z)/16:0/22:5(7Z,10Z,13Z,16Z,19Z)); TG(24:1(15Z)/16:0/22:6(4Z,7Z,10Z,13Z,16Z,19Z)); TG(24:1(15Z)/16:0/O-18:0); TG(24:1(15Z)/18:0/24:1(15Z)); TG(24:1(15Z)/18:0/18:2(9Z,12Z)); TG(24:1(15Z)/18:0/18:3(6Z,9Z,12Z)); TG(24:1(15Z)/18:0/20:2n6); TG(24:1(15Z)/18:0/20:3n6); TG(24:1(15Z)/18:0/20:4(5Z,8Z,11Z,14Z)); TG(24:1(15Z)/18:0/22:2(13Z,16Z)); TG(24:1(15Z)/18:0/22:4(7Z,10Z,13Z,16Z)); TG(24:1(15Z)/18:0/22:5(4Z,7Z,10Z,13Z,16Z)); TG(24:1(15Z)/18:0/18:3(9Z,12Z,15Z)); TG(24:1(15Z)/18:0/18:4(6Z,9Z,12Z,15Z)); TG(24:1(15Z)/18:0/20:4(8Z,11Z,14Z,17Z)); TG(24:1(15Z)/18:0/20:5(5Z,8Z,11Z,14Z,17Z)); TG(24:1(15Z)/18:0/22:5(7Z,10Z,13Z,16Z,19Z)); TG(24:1(15Z)/18:0/22:6(4Z,7Z,10Z,13Z,16Z,19Z)); TG(24:1(15Z)/18:0/O-18:0); TG(24:1(15Z)/20:0/24:1(15Z)); TG(24:1(15Z)/20:0/18:2(9Z,12Z)); TG(24:1(15Z)/20:0/18:3(6Z,9Z,12Z)); TG(24:1(15Z)/20:0/20:2n6); TG(24:1(15Z)/20:0/20:3n6); TG(24:1(15Z)/20:0/20:4(5Z,8Z,11Z,14Z)); TG(24:1(15Z)/20:0/22:2(13Z,16Z)); TG(24:1(15Z)/20:0/22:4(7Z,10Z,13Z,16Z)); TG(24:1(15Z)/20:0/22:5(4Z,7Z,10Z,13Z,16Z)); TG(24:1(15Z)/20:0/18:3(9Z,12Z,15Z)); TG(24:1(15Z)/20:0/18:4(6Z,9Z,12Z,15Z)); TG(24:1(15Z)/20:0/20:4(8Z,11Z,14Z,17Z)); TG(24:1(15Z)/20:0/20:5(5Z,8Z,11Z,14Z,17Z)); TG(24:1(15Z)/20:0/22:5(7Z,10Z,13Z,16Z,19Z)); TG(24:1(15Z)/20:0/22:6(4Z,7Z,10Z,13Z,16Z,19Z)); TG(24:1(15Z)/20:0/O-18:0); TG(24:1(15Z)/22:0/24:1(15Z)); TG(24:1(15Z)/22:0/18:2(9Z,12Z)); TG(24:1(15Z)/22:0/18:3(6Z,9Z,12Z)); TG(24:1(15Z)/22:0/20:2n6); TG(24:1(15Z)/22:0/20:3n6); TG(24:1(15Z)/22:0/20:4(5Z,8Z,11Z,14Z)); TG(24:1(15Z)/22:0/22:2(13Z,16Z)); TG(24:1(15Z)/22:0/22:4(7Z,10Z,13Z,16Z)); TG(24:1(15Z)/22:0/22:5(4Z,7Z,10Z,13Z,16Z)); TG(24:1(15Z)/22:0/18:3(9Z,12Z,15Z)); TG(24:1(15Z)/22:0/18:4(6Z,9Z,12Z,15Z)); TG(24:1(15Z)/22:0/20:4(8Z,11Z,14Z,17Z)); TG(24:1(15Z)/22:0/20:5(5Z,8Z,11Z,14Z,17Z)); TG(24:1(15Z)/22:0/22:5(7Z,10Z,13Z,16Z,19Z)); TG(24:1(15Z)/22:0/22:6(4Z,7Z,10Z,13Z,16Z,19Z)); TG(24:1(15Z)/22:0/O-18:0); TG(24:1(15Z)/24:0/24:1(15Z)); TG(24:1(15Z)/24:0/18:2(9Z,12Z)); TG(24:1(15Z)/24:0/18:3(6Z,9Z,12Z)); TG(24:1(15Z)/24:0/20:2n6); TG(24:1(15Z)/24:0/20:3n6); TG(24:1(15Z)/24:0/20:4(5Z,8Z,11Z,14Z)); TG(24:1(15Z)/24:0/22:2(13Z,16Z)); TG(24:1(15Z)/24:0/22:4(7Z,10Z,13Z,16Z)); TG(24:1(15Z)/24:0/22:5(4Z,7Z,10Z,13Z,16Z)); TG(24:1(15Z)/24:0/18:3(9Z,12Z,15Z)); TG(24:1(15Z)/24:0/18:4(6Z,9Z,12Z,15Z)); TG(24:1(15Z)/24:0/20:4(8Z,11Z,14Z,17Z)); TG(24:1(15Z)/24:0/20:5(5Z,8Z,11Z,14Z,17Z)); TG(24:1(15Z)/24:0/22:5(7Z,10Z,13Z,16Z,19Z)); TG(24:1(15Z)/24:0/22:6(4Z,7Z,10Z,13Z,16Z,19Z)); TG(24:1(15Z)/24:0/O-18:0); TG(24:1(15Z)/14:1(9Z)/24:1(15Z)); TG(24:1(15Z)/14:1(9Z)/18:2(9Z,12Z)); TG(24:1(15Z)/14:1(9Z)/18:3(6Z,9Z,12Z)); TG(24:1(15Z)/14:1(9Z)/20:2n6); TG(24:1(15Z)/14:1(9Z)/20:3n6); TG(24:1(15Z)/14:1(9Z)/20:4(5Z,8Z,11Z,14Z)); TG(24:1(15Z)/14:1(9Z)/22:2(13Z,16Z)); TG(24:1(15Z)/14:1(9Z)/22:4(7Z,10Z,13Z,16Z)); TG(24:1(15Z)/14:1(9Z)/22:5(4Z,7Z,10Z,13Z,16Z)); TG(24:1(15Z)/14:1(9Z)/18:3(9Z,12Z,15Z)); TG(24:1(15Z)/14:1(9Z)/18:4(6Z,9Z,12Z,15Z)); TG(24:1(15Z)/14:1(9Z)/20:4(8Z,11Z,14Z,17Z)); TG(24:1(15Z)/14:1(9Z)/20:5(5Z,8Z,11Z,14Z,17Z)); TG(24:1(15Z)/14:1(9Z)/22:5(7Z,10Z,13Z,16Z,19Z)); TG(24:1(15Z)/14:1(9Z)/22:6(4Z,7Z,10Z,13Z,16Z,19Z)); TG(24:1(15Z)/14:1(9Z)/O-18:0); TG(24:1(15Z)/16:1(9Z)/24:1(15Z)); TG(24:1(15Z)/16:1(9Z)/18:2(9Z,12Z)); TG(24:1(15Z)/16:1(9Z)/18:3(6Z,9Z,12Z)); TG(24:1(15Z)/16:1(9Z)/20:2n6); TG(24:1(15Z)/16:1(9Z)/20:3n6); TG(24:1(15Z)/16:1(9Z)/20:4(5Z,8Z,11Z,14Z)); TG(24:1(15Z)/16:1(9Z)/22:2(13Z,16Z)); TG(24:1(15Z)/16:1(9Z)/22:4(7Z,10Z,13Z,16Z)); TG(24:1(15Z)/16:1(9Z)/22:5(4Z,7Z,10Z,13Z,16Z)); TG(24:1(15Z)/16:1(9Z)/18:3(9Z,12Z,15Z)); TG(24:1(15Z)/16:1(9Z)/18:4(6Z,9Z,12Z,15Z)); TG(24:1(15Z)/16:1(9Z)/20:4(8Z,11Z,14Z,17Z)); TG(24:1(15Z)/16:1(9Z)/20:5(5Z,8Z,11Z,14Z,17Z)); TG(24:1(15Z)/16:1(9Z)/22:5(7Z,10Z,13Z,16Z,19Z)); TG(24:1(15Z)/16:1(9Z)/22:6(4Z,7Z,10Z,13Z,16Z,19Z)); TG(24:1(15Z)/16:1(9Z)/O-18:0); TG(24:1(15Z)/18:1(11Z)/24:1(15Z)); TG(24:1(15Z)/18:1(11Z)/18:2(9Z,12Z)); TG(24:1(15Z)/18:1(11Z)/18:3(6Z,9Z,12Z)); TG(24:1(15Z)/18:1(11Z)/20:2n6); TG(24:1(15Z)/18:1(11Z)/20:3n6); TG(24:1(15Z)/18:1(11Z)/20:4(5Z,8Z,11Z,14Z)); TG(24:1(15Z)/18:1(11Z)/22:2(13Z,16Z)); TG(24:1(15Z)/18:1(11Z)/22:4(7Z,10Z,13Z,16Z)); TG(24:1(15Z)/18:1(11Z)/22:5(4Z,7Z,10Z,13Z,16Z)); TG(24:1(15Z)/18:1(11Z)/18:3(9Z,12Z,15Z)); TG(24:1(15Z)/18:1(11Z)/18:4(6Z,9Z,12Z,15Z)); TG(24:1(15Z)/18:1(11Z)/20:4(8Z,11Z,14Z,17Z)); TG(24:1(15Z)/18:1(11Z)/20:5(5Z,8Z,11Z,14Z,17Z)); TG(24:1(15Z)/18:1(11Z)/22:5(7Z,10Z,13Z,16Z,19Z)); TG(24:1(15Z)/18:1(11Z)/22:6(4Z,7Z,10Z,13Z,16Z,19Z)); TG(24:1(15Z)/18:1(11Z)/O-18:0); TG(24:1(15Z)/18:1(9Z)/24:1(15Z)); TG(24:1(15Z)/18:1(9Z)/18:2(9Z,12Z)); TG(24:1(15Z)/18:1(9Z)/18:3(6Z,9Z,12Z)); TG(24:1(15Z)/18:1(9Z)/20:2n6); TG(24:1(15Z)/18:1(9Z)/20:3n6); TG(24:1(15Z)/18:1(9Z)/20:4(5Z,8Z,11Z,14Z)); TG(24:1(15Z)/18:1(9Z)/22:2(13Z,16Z)); TG(24:1(15Z)/18:1(9Z)/22:4(7Z,10Z,13Z,16Z)); TG(24:1(15Z)/18:1(9Z)/22:5(4Z,7Z,10Z,13Z,16Z)); TG(24:1(15Z)/18:1(9Z)/18:3(9Z,12Z,15Z)); TG(24:1(15Z)/18:1(9Z)/18:4(6Z,9Z,12Z,15Z)); TG(24:1(15Z)/18:1(9Z)/20:4(8Z,11Z,14Z,17Z)); TG(24:1(15Z)/18:1(9Z)/20:5(5Z,8Z,11Z,14Z,17Z)); TG(24:1(15Z)/18:1(9Z)/22:5(7Z,10Z,13Z,16Z,19Z)); TG(24:1(15Z)/18:1(9Z)/22:6(4Z,7Z,10Z,13Z,16Z,19Z)); TG(24:1(15Z)/18:1(9Z)/O-18:0); TG(24:1(15Z)/20:1(11Z)/24:1(15Z)); TG(24:1(15Z)/20:1(11Z)/18:2(9Z,12Z)); TG(24:1(15Z)/20:1(11Z)/18:3(6Z,9Z,12Z)); TG(24:1(15Z)/20:1(11Z)/20:2n6); TG(24:1(15Z)/20:1(11Z)/20:3n6); TG(24:1(15Z)/20:1(11Z)/20:4(5Z,8Z,11Z,14Z)); TG(24:1(15Z)/20:1(11Z)/22:2(13Z,16Z)); TG(24:1(15Z)/20:1(11Z)/22:4(7Z,10Z,13Z,16Z)); TG(24:1(15Z)/20:1(11Z)/22:5(4Z,7Z,10Z,13Z,16Z)); TG(24:1(15Z)/20:1(11Z)/18:3(9Z,12Z,15Z)); TG(24:1(15Z)/20:1(11Z)/18:4(6Z,9Z,12Z,15Z)); TG(24:1(15Z)/20:1(11Z)/20:4(8Z,11Z,14Z,17Z)); TG(24:1(15Z)/20:1(11Z)/20:5(5Z,8Z,11Z,14Z,17Z)); TG(24:1(15Z)/20:1(11Z)/22:5(7Z,10Z,13Z,16Z,19Z)); TG(24:1(15Z)/20:1(11Z)/22:6(4Z,7Z,10Z,13Z,16Z,19Z)); TG(24:1(15Z)/20:1(11Z)/O-18:0); TG(24:1(15Z)/20:3(5Z,8Z,11Z)/24:1(15Z)); TG(24:1(15Z)/20:3(5Z,8Z,11Z)/18:2(9Z,12Z)); TG(24:1(15Z)/20:3(5Z,8Z,11Z)/18:3(6Z,9Z,12Z)); TG(24:1(15Z)/20:3(5Z,8Z,11Z)/20:2n6); TG(24:1(15Z)/20:3(5Z,8Z,11Z)/20:3n6); TG(24:1(15Z)/20:3(5Z,8Z,11Z)/20:4(5Z,8Z,11Z,14Z)); TG(24:1(15Z)/20:3(5Z,8Z,11Z)/22:2(13Z,16Z)); TG(24:1(15Z)/20:3(5Z,8Z,11Z)/22:4(7Z,10Z,13Z,16Z)); TG(24:1(15Z)/20:3(5Z,8Z,11Z)/22:5(4Z,7Z,10Z,13Z,16Z)); TG(24:1(15Z)/20:3(5Z,8Z,11Z)/18:3(9Z,12Z,15Z)); TG(24:1(15Z)/20:3(5Z,8Z,11Z)/18:4(6Z,9Z,12Z,15Z)); TG(24:1(15Z)/20:3(5Z,8Z,11Z)/20:4(8Z,11Z,14Z,17Z)); TG(24:1(15Z)/20:3(5Z,8Z,11Z)/20:5(5Z,8Z,11Z,14Z,17Z)); TG(24:1(15Z)/20:3(5Z,8Z,11Z)/22:5(7Z,10Z,13Z,16Z,19Z)); TG(24:1(15Z)/20:3(5Z,8Z,11Z)/22:6(4Z,7Z,10Z,13Z,16Z,19Z)); TG(24:1(15Z)/20:3(5Z,8Z,11Z)/O-18:0); TG(24:1(15Z)/22:1(13Z)/24:1(15Z)); TG(24:1(15Z)/22:1(13Z)/18:2(9Z,12Z)); TG(24:1(15Z)/22:1(13Z)/18:3(6Z,9Z,12Z)); TG(24:1(15Z)/22:1(13Z)/20:2n6); TG(24:1(15Z)/22:1(13Z)/20:3n6); TG(24:1(15Z)/22:1(13Z)/20:4(5Z,8Z,11Z,14Z)); TG(24:1(15Z)/22:1(13Z)/22:2(13Z,16Z)); TG(24:1(15Z)/22:1(13Z)/22:4(7Z,10Z,13Z,16Z)); TG(24:1(15Z)/22:1(13Z)/22:5(4Z,7Z,10Z,13Z,16Z)); TG(24:1(15Z)/22:1(13Z)/18:3(9Z,12Z,15Z)); TG(24:1(15Z)/22:1(13Z)/18:4(6Z,9Z,12Z,15Z)); TG(24:1(15Z)/22:1(13Z)/20:4(8Z,11Z,14Z,17Z)); TG(24:1(15Z)/22:1(13Z)/20:5(5Z,8Z,11Z,14Z,17Z)); TG(24:1(15Z)/22:1(13Z)/22:5(7Z,10Z,13Z,16Z,19Z)); TG(24:1(15Z)/22:1(13Z)/22:6(4Z,7Z,10Z,13Z,16Z,19Z)); TG(24:1(15Z)/22:1(13Z)/O-18:0); TG(24:1(15Z)/24:1(15Z)/24:1(15Z)); TG(24:1(15Z)/24:1(15Z)/18:2(9Z,12Z)); TG(24:1(15Z)/24:1(15Z)/18:3(6Z,9Z,12Z)); TG(24:1(15Z)/24:1(15Z)/20:2n6); TG(24:1(15Z)/24:1(15Z)/20:3n6); TG(24:1(15Z)/24:1(15Z)/20:4(5Z,8Z,11Z,14Z)); TG(24:1(15Z)/24:1(15Z)/22:2(13Z,16Z)); TG(24:1(15Z)/24:1(15Z)/22:4(7Z,10Z,13Z,16Z)); TG(24:1(15Z)/24:1(15Z)/22:5(4Z,7Z,10Z,13Z,16Z)); TG(24:1(15Z)/24:1(15Z)/18:3(9Z,12Z,15Z)); TG(24:1(15Z)/24:1(15Z)/18:4(6Z,9Z,12Z,15Z)); TG(24:1(15Z)/24:1(15Z)/20:4(8Z,11Z,14Z,17Z)); TG(24:1(15Z)/24:1(15Z)/20:5(5Z,8Z,11Z,14Z,17Z)); TG(24:1(15Z)/24:1(15Z)/22:5(7Z,10Z,13Z,16Z,19Z)); TG(24:1(15Z)/24:1(15Z)/22:6(4Z,7Z,10Z,13Z,16Z,19Z)); TG(24:1(15Z)/24:1(15Z)/O-18:0); TG(24:1(15Z)/18:2(9Z,12Z)/24:1(15Z)); TG(24:1(15Z)/18:2(9Z,12Z)/18:2(9Z,12Z)); TG(24:1(15Z)/18:2(9Z,12Z)/18:3(6Z,9Z,12Z)); TG(24:1(15Z)/18:2(9Z,12Z)/20:2n6); TG(24:1(15Z)/18:2(9Z,12Z)/20:3n6); TG(24:1(15Z)/18:2(9Z,12Z)/20:4(5Z,8Z,11Z,14Z)); TG(24:1(15Z)/18:2(9Z,12Z)/22:2(13Z,16Z)); TG(24:1(15Z)/18:2(9Z,12Z)/22:4(7Z,10Z,13Z,16Z)); TG(24:1(15Z)/18:2(9Z,12Z)/22:5(4Z,7Z,10Z,13Z,16Z)); TG(24:1(15Z)/18:2(9Z,12Z)/18:3(9Z,12Z,15Z)); TG(24:1(15Z)/18:2(9Z,12Z)/18:4(6Z,9Z,12Z,15Z)); TG(24:1(15Z)/18:2(9Z,12Z)/20:4(8Z,11Z,14Z,17Z)); TG(24:1(15Z)/18:2(9Z,12Z)/20:5(5Z,8Z,11Z,14Z,17Z)); TG(24:1(15Z)/18:2(9Z,12Z)/22:5(7Z,10Z,13Z,16Z,19Z)); TG(24:1(15Z)/18:2(9Z,12Z)/22:6(4Z,7Z,10Z,13Z,16Z,19Z)); TG(24:1(15Z)/18:2(9Z,12Z)/O-18:0); TG(24:1(15Z)/18:3(6Z,9Z,12Z)/24:1(15Z)); TG(24:1(15Z)/18:3(6Z,9Z,12Z)/18:2(9Z,12Z)); TG(24:1(15Z)/18:3(6Z,9Z,12Z)/18:3(6Z,9Z,12Z)); TG(24:1(15Z)/18:3(6Z,9Z,12Z)/20:2n6); TG(24:1(15Z)/18:3(6Z,9Z,12Z)/20:3n6); TG(24:1(15Z)/18:3(6Z,9Z,12Z)/20:4(5Z,8Z,11Z,14Z)); TG(24:1(15Z)/18:3(6Z,9Z,12Z)/22:2(13Z,16Z)); TG(24:1(15Z)/18:3(6Z,9Z,12Z)/22:4(7Z,10Z,13Z,16Z)); TG(24:1(15Z)/18:3(6Z,9Z,12Z)/22:5(4Z,7Z,10Z,13Z,16Z)); TG(24:1(15Z)/18:3(6Z,9Z,12Z)/18:3(9Z,12Z,15Z)); TG(24:1(15Z)/18:3(6Z,9Z,12Z)/18:4(6Z,9Z,12Z,15Z)); TG(24:1(15Z)/18:3(6Z,9Z,12Z)/20:4(8Z,11Z,14Z,17Z)); TG(24:1(15Z)/18:3(6Z,9Z,12Z)/20:5(5Z,8Z,11Z,14Z,17Z)); TG(24:1(15Z)/18:3(6Z,9Z,12Z)/22:5(7Z,10Z,13Z,16Z,19Z)); TG(24:1(15Z)/18:3(6Z,9Z,12Z)/22:6(4Z,7Z,10Z,13Z,16Z,19Z)); TG(24:1(15Z)/18:3(6Z,9Z,12Z)/O-18:0); TG(24:1(15Z)/20:2n6/24:1(15Z)); TG(24:1(15Z)/20:2n6/18:2(9Z,12Z)); TG(24:1(15Z)/20:2n6/18:3(6Z,9Z,12Z)); TG(24:1(15Z)/20:2n6/20:2n6); TG(24:1(15Z)/20:2n6/20:3n6); TG(24:1(15Z)/20:2n6/20:4(5Z,8Z,11Z,14Z)); TG(24:1(15Z)/20:2n6/22:2(13Z,16Z)); TG(24:1(15Z)/20:2n6/22:4(7Z,10Z,13Z,16Z)); TG(24:1(15Z)/20:2n6/22:5(4Z,7Z,10Z,13Z,16Z)); TG(24:1(15Z)/20:2n6/18:3(9Z,12Z,15Z)); TG(24:1(15Z)/20:2n6/18:4(6Z,9Z,12Z,15Z)); TG(24:1(15Z)/20:2n6/20:4(8Z,11Z,14Z,17Z)); TG(24:1(15Z)/20:2n6/20:5(5Z,8Z,11Z,14Z,17Z)); TG(24:1(15Z)/20:2n6/22:5(7Z,10Z,13Z,16Z,19Z)); TG(24:1(15Z)/20:2n6/22:6(4Z,7Z,10Z,13Z,16Z,19Z)); TG(24:1(15Z)/20:2n6/O-18:0); TG(24:1(15Z)/20:3n6/24:1(15Z)); TG(24:1(15Z)/20:3n6/18:2(9Z,12Z)); TG(24:1(15Z)/20:3n6/18:3(6Z,9Z,12Z)); TG(24:1(15Z)/20:3n6/20:2n6); TG(24:1(15Z)/20:3n6/20:3n6); TG(24:1(15Z)/20:3n6/20:4(5Z,8Z,11Z,14Z)); TG(24:1(15Z)/20:3n6/22:2(13Z,16Z)); TG(24:1(15Z)/20:3n6/22:4(7Z,10Z,13Z,16Z)); TG(24:1(15Z)/20:3n6/22:5(4Z,7Z,10Z,13Z,16Z)); TG(24:1(15Z)/20:3n6/18:3(9Z,12Z,15Z)); TG(24:1(15Z)/20:3n6/18:4(6Z,9Z,12Z,15Z)); TG(24:1(15Z)/20:3n6/20:4(8Z,11Z,14Z,17Z)); TG(24:1(15Z)/20:3n6/20:5(5Z,8Z,11Z,14Z,17Z)); TG(24:1(15Z)/20:3n6/22:5(7Z,10Z,13Z,16Z,19Z)); TG(24:1(15Z)/20:3n6/22:6(4Z,7Z,10Z,13Z,16Z,19Z)); TG(24:1(15Z)/20:3n6/O-18:0); TG(24:1(15Z)/20:4(5Z,8Z,11Z,14Z)/24:1(15Z)); TG(24:1(15Z)/20:4(5Z,8Z,11Z,14Z)/18:2(9Z,12Z)); TG(24:1(15Z)/20:4(5Z,8Z,11Z,14Z)/18:3(6Z,9Z,12Z)); TG(24:1(15Z)/20:4(5Z,8Z,11Z,14Z)/20:2n6); TG(24:1(15Z)/20:4(5Z,8Z,11Z,14Z)/20:3n6); TG(24:1(15Z)/20:4(5Z,8Z,11Z,14Z)/20:4(5Z,8Z,11Z,14Z)); TG(24:1(15Z)/20:4(5Z,8Z,11Z,14Z)/22:2(13Z,16Z)); TG(24:1(15Z)/20:4(5Z,8Z,11Z,14Z)/22:4(7Z,10Z,13Z,16Z)); TG(24:1(15Z)/20:4(5Z,8Z,11Z,14Z)/22:5(4Z,7Z,10Z,13Z,16Z)); TG(24:1(15Z)/20:4(5Z,8Z,11Z,14Z)/18:3(9Z,12Z,15Z)); TG(24:1(15Z)/20:4(5Z,8Z,11Z,14Z)/18:4(6Z,9Z,12Z,15Z)); TG(24:1(15Z)/20:4(5Z,8Z,11Z,14Z)/20:4(8Z,11Z,14Z,17Z)); TG(24:1(15Z)/20:4(5Z,8Z,11Z,14Z)/20:5(5Z,8Z,11Z,14Z,17Z)); TG(24:1(15Z)/20:4(5Z,8Z,11Z,14Z)/22:5(7Z,10Z,13Z,16Z,19Z)); TG(24:1(15Z)/20:4(5Z,8Z,11Z,14Z)/22:6(4Z,7Z,10Z,13Z,16Z,19Z)); TG(24:1(15Z)/20:4(5Z,8Z,11Z,14Z)/O-18:0); TG(24:1(15Z)/22:2(13Z,16Z)/24:1(15Z)); TG(24:1(15Z)/22:2(13Z,16Z)/18:2(9Z,12Z)); TG(24:1(15Z)/22:2(13Z,16Z)/18:3(6Z,9Z,12Z)); TG(24:1(15Z)/22:2(13Z,16Z)/20:2n6); TG(24:1(15Z)/22:2(13Z,16Z)/20:3n6); TG(24:1(15Z)/22:2(13Z,16Z)/20:4(5Z,8Z,11Z,14Z)); TG(24:1(15Z)/22:2(13Z,16Z)/22:2(13Z,16Z)); TG(24:1(15Z)/22:2(13Z,16Z)/22:4(7Z,10Z,13Z,16Z)); TG(24:1(15Z)/22:2(13Z,16Z)/22:5(4Z,7Z,10Z,13Z,16Z)); TG(24:1(15Z)/22:2(13Z,16Z)/18:3(9Z,12Z,15Z)); TG(24:1(15Z)/22:2(13Z,16Z)/18:4(6Z,9Z,12Z,15Z)); TG(24:1(15Z)/22:2(13Z,16Z)/20:4(8Z,11Z,14Z,17Z)); TG(24:1(15Z)/22:2(13Z,16Z)/20:5(5Z,8Z,11Z,14Z,17Z)); TG(24:1(15Z)/22:2(13Z,16Z)/22:5(7Z,10Z,13Z,16Z,19Z)); TG(24:1(15Z)/22:2(13Z,16Z)/22:6(4Z,7Z,10Z,13Z,16Z,19Z)); TG(24:1(15Z)/22:2(13Z,16Z)/O-18:0); TG(24:1(15Z)/22:4(7Z,10Z,13Z,16Z)/24:1(15Z)); TG(24:1(15Z)/22:4(7Z,10Z,13Z,16Z)/18:2(9Z,12Z)); TG(24:1(15Z)/22:4(7Z,10Z,13Z,16Z)/18:3(6Z,9Z,12Z)); TG(24:1(15Z)/22:4(7Z,10Z,13Z,16Z)/20:2n6); TG(24:1(15Z)/22:4(7Z,10Z,13Z,16Z)/20:3n6); TG(24:1(15Z)/22:4(7Z,10Z,13Z,16Z)/20:4(5Z,8Z,11Z,14Z)); TG(24:1(15Z)/22:4(7Z,10Z,13Z,16Z)/22:2(13Z,16Z)); TG(24:1(15Z)/22:4(7Z,10Z,13Z,16Z)/22:4(7Z,10Z,13Z,16Z)); TG(24:1(15Z)/22:4(7Z,10Z,13Z,16Z)/22:5(4Z,7Z,10Z,13Z,16Z)); TG(24:1(15Z)/22:4(7Z,10Z,13Z,16Z)/18:3(9Z,12Z,15Z)); TG(24:1(15Z)/22:4(7Z,10Z,13Z,16Z)/18:4(6Z,9Z,12Z,15Z)); TG(24:1(15Z)/22:4(7Z,10Z,13Z,16Z)/20:4(8Z,11Z,14Z,17Z)); TG(24:1(15Z)/22:4(7Z,10Z,13Z,16Z)/20:5(5Z,8Z,11Z,14Z,17Z)); TG(24:1(15Z)/22:4(7Z,10Z,13Z,16Z)/22:5(7Z,10Z,13Z,16Z,19Z)); TG(24:1(15Z)/22:4(7Z,10Z,13Z,16Z)/22:6(4Z,7Z,10Z,13Z,16Z,19Z)); TG(24:1(15Z)/22:4(7Z,10Z,13Z,16Z)/O-18:0); TG(24:1(15Z)/22:5(4Z,7Z,10Z,13Z,16Z)/24:1(15Z)); TG(24:1(15Z)/22:5(4Z,7Z,10Z,13Z,16Z)/18:2(9Z,12Z)); TG(24:1(15Z)/22:5(4Z,7Z,10Z,13Z,16Z)/18:3(6Z,9Z,12Z)); TG(24:1(15Z)/22:5(4Z,7Z,10Z,13Z,16Z)/20:2n6)